L-isoleucine biosynthesis V in an organism or community that the file does not name
Subsystem of BU (cumbof/muODE), a genome-scale metabolic model of an organism or community that the file does not name. It holds 6 reactions and 2 genes.

reaction | equation | compartment | EC | gene rule | PMID
rxn00175_c0: Acetate:CoA ligase (AMP-forming) | ATP + CoA + Acetate => H+ + AMP + PPi + Acetyl-CoA | cytosol | 6.2.1.1 | CP102263_1_461 | -
rxn00226_c0: ATP:acetate adenylyltransferase | ATP + Acetate => PPi + Acetyl adenylate | cytosol | 6.2.1.1 | CP102263_1_461 | -
rxn00176_c0: acetyl adenylate:CoA acetyltransferase | CoA + Acetyl adenylate => H+ + AMP + Acetyl-CoA | cytosol | 6.2.1.1 | CP102263_1_461 | -
rxn00806_c0: L-Leucine:2-oxoglutarate aminotransferase | 2-Oxoglutarate + L-Leucine <=> L-Glutamate + 4MOP | cytosol | 2.6.1.42 | CP102263_1_272 | -
rxn00903_c0: L-Valine:2-oxoglutarate aminotransferase | 2-Oxoglutarate + L-Valine <=> L-Glutamate + 3-Methyl-2-oxobutanoate | cytosol | 2.6.1.42 | CP102263_1_272 | -
rxn01575_c0: L-Isoleucine:2-oxoglutarate aminotransferase | 2-Oxoglutarate + L-Isoleucine <=> L-Glutamate + 3MOP | cytosol | 2.6.1.42 | CP102263_1_272 | -